Viral life cycle - HIV-1 - Legionella pneumophila Paris (serogroup 1)
KEGG pathway lpp03250
Organism: Legionella pneumophila Paris (serogroup 1) (Prokaryotes > Bacteria > other Gammaproteobacteria > Legionella)
Genes are placed on KEGG's reference pathway by orthology. The organism may not use every step.
Class: Genetic Information Processing > Information processing in viruses

[Genes]
* lpp1946: hypothetical protein [K03767; EC 5.2.1.8]
